Path2Models BMID000000140770: Dioxin degradation
Organism: Bartonella grahamii (strain as4aup)
3 reactions and 4 genes.
The model assigns no subsystems; reactions are grouped by the KEGG pathway of their KEGG reaction, so a group may be only a fragment of its pathway. Arrows are two-way because the pipeline did not curate directions.

1. salicylate,NADH:oxygen oxidoreductase (1-hydroxylating, decarboxylating), EC 1.14.13.1
   2 H(+) + NADH(2-) + salicylate + dioxygen <-> CO(2) + catechol + H2O + NAD(+)  (intracellular)
   Genes: Bgr_12120 or MetaCyc_GJI6_1211_MONOMER
   KEGG R00818

2. acetaldehyde:NAD+ oxidoreductase (CoA-acetylating), EC 1.2.1.10
   H(+) + NADH(2-) + acetyl-CoA(4-) <-> CoA + acetaldehyde + NAD(+)  (intracellular)
   Genes: MetaCyc_GJI6_390_MONOMER
   KEGG R00228

3. R03966, EC 5.3.2.-, 5.3.2.6
   (3E)-2-oxohex-3-enedioate <-> (3E)-2-oxohex-3-enedioate  (intracellular)
   Genes: Bgr_16230
   KEGG R03966

Genes: Bgr_12120, MetaCyc_GJI6_1211_MONOMER, Bgr_16230, MetaCyc_GJI6_390_MONOMER